Histidine metabolism in Homo sapiens
Subsystem of blankName (saracardoso/Metabolic_Models), a genome-scale metabolic model of Homo sapiens. It holds 15 reactions and 45 genes.

reaction | equation | compartment | EC | gene rule | PMID
MAR04658 | 5-formiminotetrahydrofolate + glutamate -> H+ + N-formimino-L-glutamate + THF | cytosol | 2.1.2.5 | FTCD | 10773664, 13672973, 14697341, 15272307, 7050870, 9677387 Closed in the default model.
MAR04606: Formation of homocarnosine | 4-aminobutyrate + ATP + histidine -> AMP + H+ + homocarnosine + PPi | cytosol | 6.3.2.11 | CARNS1 | 448355, 487087 Closed in the default model.
MAR04607: Hydrolysis of homocarnosine | H2O + homocarnosine -> 4-aminobutyrate + histidine | cytosol | 3.4.13.18, 3.4.13.20 | CNDP2 or CNDP1 | 2334521, 4026801
MAR04428 | H+ + histidine -> CO2 + histamine | cytosol | 4.1.1.22, 4.1.1.28 | DDC or HDC | 11513473, 6778871
MAR04429 | histamine + SAM -> H+ + N-methylhistamine + SAH | cytosol | 2.1.1.8 | HNMT | -
MAR04430 | H2O + N-methylhistamine + O2 -> H+ + H2O2 + methylimidazole-acetaldehyde + NH3 | cytosol | 1.4.3.4 | AOC1 or MAOB or AOC3 or AOC2 or MAOA | -
MAR04431 | H2O + methylimidazole-acetaldehyde + NAD+ -> 2 H+ + methylimidazoleacetic acid + NADH | cytosol | 1.2.1.5 | ALDH3B1 or ALDH3A1 or ALDH3B2 or ALDH1A3 | -
MAR08783 | H2O + histamine + O2 -> H+ + H2O2 + imidazole-4-acetaldehyde + NH3 | cytosol | 1.4.3.6, 1.4.3.21, 1.4.3.22 | AOC1 or AOC3 or AOC2 | -
MAR08784 | H2O + imidazole-4-acetaldehyde + NAD+ -> 2 H+ + imidazole-4-acetate + NADH | cytosol | 1.2.1.3 | ALDH3A2 or ALDH2 or ALDH1B1 or ALDH9A1 or ALDH7A1 | -
MAR04437 | histidine -> H+ + NH3 + urocanate | cytosol | 4.3.1.3 | HAL | 9432011
MAR04712 | H2O + urocanate -> 4-imidazolone-5-propanoate | cytosol | 4.2.1.49 | UROC1 | 14702039 Closed in the default model.
MAR04660 | 4-imidazolone-5-propanoate + H2O -> H+ + N-formimino-L-glutamate | cytosol | 3.5.2.7 | AMDHD1 | 13739526, 13914653 Closed in the default model.
MAR09939: Formation of Methyl-Histidine | histidine + SAM <-> H+ + SAH + 3-Methylhistidine | cytosol | 2.1.1.- | - | 21962087
MAR05338 | acetyl-CoA + S-[2-carboxy-1-(1H-imidazol-4-yl)ethyl]-L-cysteine -> CoA + H+ + N-acetyl-S-[2-carboxy-1-(1H-imidazol-4-yl)ethyl]-L-cysteine | cytosol | 2.3.1.199 | ELOVL5 or ELOVL1 or ELOVL4 or ELOVL3 or ELOVL7 or ELOVL6 or ELOVL2 | 8898873, 11669511 Closed in the default model.
MAR05339 | H2O + N-acetyl-S-[2-carboxy-1-(1H-imidazol-4-yl)ethyl]-L-cysteine -> acetate + S-[2-carboxy-1-(1H-imidazol-4-yl)ethyl]-L-cysteine | cytosol | 3.5.1.- | SIRT2 or SIRT6 or ACER3 or SIRT1 or SIRT5 or OARD1 or ACY3 or MACROD1 or NAAA or SIRT3 or NTAQ1 or NTAN1 or MACROD2 or SIRT7 | 11669511, 8898873 Closed in the default model.

Genes: CARNS1, CNDP2, CNDP1, DDC, HDC, HNMT, AOC1, MAOB, AOC3, AOC2, MAOA, ALDH3B1, ALDH3A1, ALDH3B2, ALDH1A3, HAL, FTCD, AMDHD1, UROC1, ELOVL5, ELOVL1, ELOVL4, ELOVL3, ELOVL7, ELOVL6, ELOVL2, SIRT2, SIRT6, ACER3, SIRT1, SIRT5, OARD1, ACY3, MACROD1, NAAA, SIRT3, NTAQ1, NTAN1, MACROD2, SIRT7, ALDH3A2, ALDH2, ALDH1B1, ALDH9A1, ALDH7A1